# Cardiolipin Biosynthesis CL(a-13:0/15:0/21:0/21:0) (SMP0678745)

Organism: Rattus norvegicus
Category: Metabolite Pathway / Metabolic
Propagated by homology from SMP0232096

## Description
Cardiolipin (CL) is an important component of the inner mitochondrial membrane where it constitutes about 20% of the total lipid composition. It is essential for the optimal function of numerous enzymes that are involved in mitochondrial energy metabolism (Wikipedia). Cardiolipin biosynthesis occurs mainly in the mitochondria, but there also exists an alternative synthesis route for CDP-diacylglycerol that takes place in the endoplasmic reticulum. This second route may supplement this pathway. All membrane-localized enzymes are coloured dark green in the image. First, dihydroxyacetone phosphate (or glycerone phosphate) from glycolysis is used by the cytosolic enzyme glycerol-3-phosphate dehydrogenase [NAD(+)] to synthesize sn-glycerol 3-phosphate. Second, the mitochondrial outer membrane enzyme glycerol-3-phosphate acyltransferase esterifies an acyl-group to the sn-1 position of sn-glycerol 3-phosphate to form 1-acyl-sn-glycerol 3-phosphate (lysophosphatidic acid or LPA). Third, the enzyme 1-acyl-sn-glycerol-3-phosphate acyltransferase converts LPA into phosphatidic acid (PA or 1,2-diacyl-sn-glycerol 3-phosphate) by esterifying an acyl-group to the sn-2 position of the glycerol backbone. PA is then transferred to the inner mitochondrial membrane to continue cardiolipin synthesis. Fourth, magnesium-dependent phosphatidate cytidylyltransferase catalyzes the conversion of PA into CDP-diacylglycerol. Fifth, CDP-diacylglycerol--glycerol-3-phosphate 3-phosphatidyltransferase synthesizes phosphatidylglycerophosphate (PGP). Sixth, phosphatidylglycerophosphatase and protein-tyrosine phosphatase dephosphorylates PGP to form phosphatidylglycerol (PG). Last, cardiolipin synthase catalyzes the synthesis of cardiolipin by transferring a phosphatidyl group from a second CDP-diacylglycerol to PG. It requires a divalent metal cation cofactor.

## References
PMID 15057822, PMID 22673903, PMID 15489334, PMID 15632090